output (mishakula-group/BioEMMA_article): L-cysteine biosynthesis III (from L-homocysteine)
Organism: an organism or community that the file does not name
6 reactions and 2 genes.

reaction | equation | compartment | EC | gene rule | PMID
L-cystathionine cysteine-lyase (deaminating; 2-oxobutanoate-forming) | H2O + Cystathionine => NH3 + 2-Oxobutyrate + L-Cysteine | cytosol | 4.4.1.1, 4.2.1.15 | GJPNBCKF_03240 | -
L-Cysteine hydrogen-sulfide-lyase (deaminating; pyruvate-forming) | H2O + L-Cysteine => H+ + Pyruvate + NH3 + H2S | cytosol | 4.4.1.13, 4.4.1.6, 4.4.1.8 | GJPNBCKF_03240 or GJPNBCKF_03516 | -
L-Cystine L-Cysteine-lyase (deaminating) | H2O + L-Cystine <=> Pyruvate + NH3 + Thiocysteine | cytosol | 4.4.1.13, 4.4.1.6, 4.4.1.8 | GJPNBCKF_03240 or GJPNBCKF_03516 | -
Selenomethionine methanethiol-lyase (deaminating) | H2O + Selenomethionine <=> NH3 + 2-Oxobutyrate + Methaneselenol | cytosol | 4.4.1.1, 4.2.1.15 | GJPNBCKF_03240 | -
Selenocystathionine Lysteine-lyase (deaminating) | H2O + Selenocystathionine <=> NH3 + 2-Oxobutyrate + Selenocysteine | cytosol | 4.4.1.1, 4.2.1.15 | GJPNBCKF_03240 | -
2-Aminobut-2-enoate aminohydrolase (spontaneous) | H2O + 2-Aminobut-2-enoate => NH3 + 2-Oxobutyrate | cytosol | 4.4.1.1, 4.2.1.15 | GJPNBCKF_03240 | -